2702.507 (emmamglass/bacterialvaginosis_interactions): Streptomycin biosynthesis
Organism: Gardnerella vaginalis
6 reactions and 8 genes.
The model file names no subsystems; reactions are grouped by the subsystem or pathway that their identifiers have in BiGG, VMH, KEGG or MetaCyc, so a group may be only a fragment of its pathway.
The model names genes by KEGG entries, such as gvg:HMPREF0421_20897. These are probably homologs, not this organism's own genes.

- ATP + D-Glucose <=> ADP + H+ + D-glucose-6-phosphate in the cytosol. Hexokinase (EC 2.7.1.1, 2.7.1.2), encoded by gvg:HMPREF0421_20897 or pmo:Pmob_0855 or gvg:HMPREF0421_20174.
- 6-O-phosphonato-alpha-D-glucopyranose => Inositol 3-phosphate in the cytosol. 1D-myo-inositol-3-phosphate lyase (isomerizing) (EC 5.5.1.4), encoded by gvg:HMPREF0421_20264.
- Inositol 3-phosphate + H2O => Phosphate + L-Inositol in the cytosol. Myo-Inositol-1(Or 4)-Monophosphatase (EC 3.1.3.25), encoded by gvg:HMPREF0421_20796.
- TTP + Glucose-1-phosphate <=> PPi + dTDPglucose in the cytosol. Dttp:Alpha-D-Glucose-1-Phosphate Thymidylyltransferase (EC 2.7.7.24), encoded by gvg:HMPREF0421_20399.
- dTDPglucose => H2O + dTDP-4-oxo-6-deoxy-D-glucose in the cytosol. Dtdp-Glucose 4,6-Dehydratase (EC 4.2.1.46), encoded by gvh:HMPREF9231_1155.
- dTDP-4-oxo-6-deoxy-D-glucose <=> dTDP-4-oxo-L-rhamnose in the cytosol. dTDP-4-dehydro-6-deoxy-D-glucose 3,5-epimerase (EC 5.1.3.13), encoded by mhos:CXR34_13810.

Genes: gvg:HMPREF0421_20796, mhos:CXR34_13810, gvg:HMPREF0421_20897, pmo:Pmob_0855, gvg:HMPREF0421_20174, gvh:HMPREF9231_1155, gvg:HMPREF0421_20264, gvg:HMPREF0421_20399